One subsystem of 322505.0 (lanl/friendlyNets), a genome-scale metabolic model of Sharpea azabuensis: 13 reactions and 8 genes.
The model file names no subsystems; reactions are grouped by the subsystem or pathway that their identifiers have in BiGG, VMH, KEGG or MetaCyc, so a group may be only a fragment of its pathway.

1. L-Tyrosine:2-oxoglutarate aminotransferase, EC 2.6.1.1, 2.6.1.5, 2.6.1.57
   2-Oxoglutarate + L-Tyrosine ⇌ L-Glutamate + p-hydroxyphenylpyruvate  (cytosol)
   Genes: SFE17705.1 or SFE37739.1 or SFD75634.1 or SFD78674.1 or SFE05207.1 or SFD49981.1 or SFD66204.1

2. rxn03394, EC 1.14.13.-
   O2 + 2-Octaprenylphenol + NADPH + H+ → 2-Octaprenyl-6-hydroxyphenol + H2O + NADP  (cytosol)
   Genes: SFD41466.1

3. chorismate pyruvate-lyase (4-hydroxybenzoate-forming), EC 4.1.3.40
   Chorismate → 4-Hydroxybenzoate + Pyruvate  (cytosol)

4. all-trans-octaprenyl-diphosphate:4-hydroxybenzoate 3-octaprenyltransferase, EC 2.5.1.-, 2.5.1.39
   4-Hydroxybenzoate + Farnesylfarnesylgeraniol → 3-Octaprenyl-4-hydroxybenzoate + PPi + H+  (cytosol)

5. Chorismate hydroxymutase, EC 5.4.4.2, 5.4.99.6
   Chorismate → Isochorismate  (cytosol)

6. 2-succinyl-5-enolpyruvyl-6-hydroxy-3-cyclohexene-1-carboxylate synthase, EC 2.2.1.9
   Isochorismate + 2-Oxoglutarate + H+ → CO2 + 2-Succinyl-5-enolpyruvyl-6-hydroxy-3-cyclohexene-1-carboxylate  (cytosol)

7. 2-succinyl-6-hydroxy-2,4-cyclohexadiene-1-carboxylate synthase, EC 4.2.99.20
   2-Succinyl-5-enolpyruvyl-6-hydroxy-3-cyclohexene-1-carboxylate → SHCHC + Pyruvate  (cytosol)

8. (1R,6R)-6-hydroxy-2-succinylcyclohexa-2,4-diene-1-carboxylate hydrolyase (2-succinylbenzoate-forming), EC 4.2.1.113
   SHCHC → H2O + Succinylbenzoate  (cytosol)

9. O-Succinylbenzoate:CoA ligase (AMP-forming), EC 6.2.1.26
   Succinylbenzoate + ATP + CoA → PPi + AMP + H+ + Succinylbenzoyl-CoA  (cytosol)

10. rxn03396, EC 1.14.13.-
   2-Octaprenyl-6-methoxyphenol + NADPH + O2 → H2O + NADP + H+ + 2-Octaprenyl-6-methoxy-1,4-benzoquinone  (cytosol)

11. rxn03397_c0, EC 2.1.1.201
   2-Octaprenyl-6-methoxy-1,4-benzoquinone + S-Adenosyl-L-methionine → 2-Octaprenyl-3-methyl-6-methoxy-1,4-benzoquinone + S-Adenosyl-homocysteine + H+  (cytosol)

12. 2-Octaprenyl-3-methyl-6-methoxy-1,4-benzoquinone ,NADPH2:oxygen oxidoreductase, EC 1.14.13.-
   NADPH + O2 + H+ + 2-Octaprenyl-3-methyl-6-methoxy-1,4-benzoquinone → H2O + NADP + 2-Octaprenyl-3-methyl-5-hydroxy-6-methoxy-1,4-benzoquinone  (cytosol)

13. 3-demethylubiquinone-9 3-o-methyltransferase, EC 2.1.1.64
   2-Octaprenyl-3-methyl-5-hydroxy-6-methoxy-1,4-benzoquinone + S-Adenosyl-L-methionine → S-Adenosyl-homocysteine + H+ + Ubiquinone-8  (cytosol)

Subsystem: Ubiquinone and other terpenoid-quinone biosynthesis